Pathway: Thiamine metabolism - Enterobacter lignolyticus G5
KEGG pathway kle00730
Organism: Enterobacter lignolyticus G5 (Prokaryotes > Bacteria > Enterobacteria > Pluralibacter)
Genes are placed on KEGG's reference pathway by orthology. The organism may not use every step.
Class: Metabolism > Metabolism of cofactors and vitamins

Thiamine biosynthesis, prokaryotes, AIR (+ DXP/tyrosine) => TMP/TPP (module M00127, complete in this genome):
(1) Sulfur-carrier protein => Adenylyl-[sulfur-carrier protein]. Sulfur-carrier protein + ATP <=> Adenylyl-[sulfur-carrier protein] + Diphosphate (R07459, EC 2.7.7.73). Catalysed by sulfur carrier protein ThiS adenylyltransferase: AO703_01100.
(2) Adenylyl-[sulfur-carrier protein] => Thiocarboxy-[sulfur-carrier protein]. [Enzyme]-S-sulfanylcysteine + Adenylyl-[sulfur-carrier protein] + Reduced acceptor <=> AMP + Thiocarboxy-[sulfur-carrier protein] + [Enzyme]-cysteine + Acceptor (R07461, EC 2.8.1.4). Catalysed by tRNA uracil 4-sulfurtransferase: AO703_05060.
(3) New starting compound: L-Tyrosine => Iminoglycine. L-Tyrosine + S-Adenosyl-L-methionine + Reduced acceptor <=> Iminoglycine + 4-Cresol + 5'-Deoxyadenosine + L-Methionine + Acceptor (R10246, EC 4.1.99.19). Catalysed by 2-iminoacetate synthase: thiH (AO703_01085).
(4) 1-Deoxy-D-xylulose 5-phosphate + Iminoglycine + Thiocarboxy-[sulfur-carrier protein] => 2-[(2R,5Z)-2-Carboxy-4-methylthiazol-5(2H)-ylidene]ethyl phosphate. 1-Deoxy-D-xylulose 5-phosphate + Iminoglycine + Thiocarboxy-[sulfur-carrier protein] <=> 2-[(2R,5Z)-2-Carboxy-4-methylthiazol-5(2H)-ylidene]ethyl phosphate + Sulfur-carrier protein + 2 H2O (R10247, EC 2.8.1.10). Catalysed by thiazole synthase: AO703_01090.
(5) 2-[(2R,5Z)-2-Carboxy-4-methylthiazol-5(2H)-ylidene]ethyl phosphate => 2-(2-Carboxy-4-methylthiazol-5-yl)ethyl phosphate. Reaction R09977. No gene is listed for this step.
(6) New starting compound: Aminoimidazole ribotide => 4-Amino-2-methyl-5-(phosphooxymethyl)pyrimidine. Aminoimidazole ribotide + S-Adenosyl-L-methionine <=> 4-Amino-2-methyl-5-(phosphooxymethyl)pyrimidine + 5'-Deoxyadenosine + L-Methionine + Formate + CO (R03472, EC 4.1.99.17). Catalysed by phosphomethylpyrimidine synthase: AO703_01110.
(7) 4-Amino-2-methyl-5-(phosphooxymethyl)pyrimidine => 4-Amino-5-hydroxymethyl-2-methylpyrimidine diphosphate. ATP + 4-Amino-2-methyl-5-(phosphooxymethyl)pyrimidine <=> ADP + 4-Amino-5-hydroxymethyl-2-methylpyrimidine diphosphate (R04509, EC 2.7.4.7). Catalysed by hydroxymethylpyrimidine/phosphomethylpyrimidine kinase: AO703_13970.
(8) 4-Amino-5-hydroxymethyl-2-methylpyrimidine diphosphate + 2-(2-Carboxy-4-methylthiazol-5-yl)ethyl phosphate => Thiamin monophosphate. 4-Amino-5-hydroxymethyl-2-methylpyrimidine diphosphate + 2-(2-Carboxy-4-methylthiazol-5-yl)ethyl phosphate <=> Thiamin monophosphate + Diphosphate + CO2 (R10712, EC 2.5.1.3). Catalysed by thiamine-phosphate pyrophosphorylase: AO703_01105.
(9) Thiamin monophosphate => Thiamin diphosphate. ATP + Thiamin monophosphate <=> ADP + Thiamin diphosphate (R00617, EC 2.7.4.16). Catalysed by thiamine-monophosphate kinase: AO703_05035.

Thiamine salvage pathway, HMP/HET => TMP (module M00899, complete in this genome):
(1) 5-(2-Hydroxyethyl)-4-methylthiazole => 4-Methyl-5-(2-phosphooxyethyl)thiazole. ATP + 5-(2-Hydroxyethyl)-4-methylthiazole <=> ADP + 4-Methyl-5-(2-phosphooxyethyl)thiazole (R04448, EC 2.7.1.50). Catalysed by hydroxyethylthiazole kinase: AO703_13975.
(2) New starting compound: 4-Amino-5-hydroxymethyl-2-methylpyrimidine => 4-Amino-2-methyl-5-(phosphooxymethyl)pyrimidine. ATP + 4-Amino-5-hydroxymethyl-2-methylpyrimidine <=> ADP + 4-Amino-2-methyl-5-(phosphooxymethyl)pyrimidine (R03471, EC 2.7.1.49). Catalysed by hydroxymethylpyrimidine/phosphomethylpyrimidine kinase: AO703_13970.
(3) 4-Amino-2-methyl-5-(phosphooxymethyl)pyrimidine => 4-Amino-5-hydroxymethyl-2-methylpyrimidine diphosphate. Reaction R04509 (AO703_13970), as in step 7 of module M00127.
(4) 4-Amino-5-hydroxymethyl-2-methylpyrimidine diphosphate + 4-Methyl-5-(2-phosphooxyethyl)thiazole => Thiamin monophosphate. 4-Amino-5-hydroxymethyl-2-methylpyrimidine diphosphate + 4-Methyl-5-(2-phosphooxyethyl)thiazole <=> Diphosphate + Thiamin monophosphate (R03223, EC 2.5.1.3). Catalysed by thiamine-phosphate pyrophosphorylase: AO703_01105.

Further reactions:
Thiamin monophosphate => Thiamine. Thiamin monophosphate + H2O <=> Thiamine + Orthophosphate (R02135, EC 3.1.3.100). Catalysed by ribosome biogenesis GTPase / thiamine phosphate phosphatase: AO703_01965.
Thiamin diphosphate => Thiamin monophosphate. Thiamin diphosphate + H2O <=> Thiamin monophosphate + Orthophosphate (R00615, EC 3.6.1.-). Catalysed by ribosome biogenesis GTPase / thiamine phosphate phosphatase: AO703_01965.
Thiamin diphosphate => Thiamin triphosphate. Thiamin diphosphate + ADP <=> Thiamin triphosphate + AMP (R11319, EC 2.7.4.3). Catalysed by adenylate kinase: adk (AO703_05420).
Thiamine => Thiamin monophosphate. ATP + Thiamine <=> ADP + Thiamin monophosphate (R02134, EC 2.7.1.89). Catalysed by thiamine kinase: thiK (AO703_08780).
D-Glyceraldehyde 3-phosphate + Pyruvate => 1-Deoxy-D-xylulose 5-phosphate. Pyruvate + D-Glyceraldehyde 3-phosphate <=> 1-Deoxy-D-xylulose 5-phosphate + CO2 (R05636, EC 2.2.1.7). Catalysed by 1-deoxy-D-xylulose-5-phosphate synthase: AO703_05045.
[Enzyme]-cysteine + L-Cysteine => [Enzyme]-S-sulfanylcysteine. [Enzyme]-cysteine + L-Cysteine <=> [Enzyme]-S-sulfanylcysteine + L-Alanine (R07460, EC 2.8.1.7). Catalysed by cysteine desulfurase: AO703_15730.

Modules complete in this genome:
Thiamine biosynthesis, prokaryotes, AIR (+ DXP/tyrosine) => TMP/TPP (M00127)
Thiamine salvage pathway, HMP/HET => TMP (M00899)
